iCTH664 (maranasgroup/iCTH669): Thiamine metabolism
Organism: an organism or community that the file does not name
3 reactions and 3 genes.
The model file names no subsystems; reactions are grouped by the subsystem or pathway that their identifiers have in BiGG, VMH, KEGG or MetaCyc, so a group may be only a fragment of its pathway.

- Thiamine phosphate c + H2O_c <-> Thiamin_c + Phosphate_c in the cytosol. thiamin monophosphate phosphohydrolase (EC 3.1.3.100), encoded by GenBank_ribosome_small_subunit__dependent_GTPase_A_Clo1313_1662 or GenBank_ribosome_small_subunit__dependent_GTPase_A_Clo1313_2278. KEGG R02135.
- ATP_c + Thiamin_c -> AMP_c + TPP_c in the cytosol. Thiamine diphosphokinase (EC 2.7.6.2), encoded by GenBank_thiamine_pyrophosphokinase_Clo1313_1660. KEGG R00619; MetaNetX MNXR59170.
- ATP_c + TPP_c -> ADP_c + Thiamin triphosphate c in the cytosol. Thiamine diphosphate kinase (EC 2.7.4.15, 2.7.6.2), encoded by GenBank_thiamine_pyrophosphokinase_Clo1313_1660. Rhea 11240, 11241, 11242, 11243; KEGG R00616; MetaNetX MNXR55955.